ModelinRefCondition_sqdg161_c (bgoli/cbmpy-dev): Cell Envelope Biosynthesis
Organism: an organism or community that the file does not name
70 reactions.
The model file names no subsystems; reactions are grouped by the subsystem or pathway that their identifiers have in BiGG, VMH, KEGG or MetaCyc, so a group may be only a fragment of its pathway.

1. glutamine-fructose-6-phosphate transaminase (GF6PTA), EC 2.6.1.16
   L-Glutamine + D-Fructose 6-phosphate -> L-Glutamate + D-Glucosamine 6-phosphate  (cytosol)

2. phosphoglucosamine mutase (PGAMT), EC 5.4.2.10
   D-Glucosamine 1-phosphate <-> D-Glucosamine 6-phosphate  (cytosol)

3. glutamate racemase (GLUR), EC 5.1.1.3
   D-Glutamate <-> L-Glutamate  (cytosol)

4. 3-oxoacyl-[acyl-carrier-protein] reductase (n-C4_0) (3OAR40), EC 1.1.1.100
   H+ + Nicotinamide adenine dinucleotide phosphate - reduced + Acetoacetyl-ACP <-> (3R)-3-Hydroxyacyl-[acyl-carrier protein] + Nicotinamide adenine dinucleotide phosphate  (cytosol)

5. 3-hydroxyacyl-[acyl-carrier-protein] dehydratase (n-C4_0) (3HAD40), EC 4.2.1.58
   (3R)-3-Hydroxyacyl-[acyl-carrier protein] -> H2O + But-2-enoyl-[acyl-carrier protein]  (cytosol)

6. enoyl-[acyl-carrier-protein] reductase (NADPH) (n-C4_0) (EAR40y), EC 2.3.1.86
   H+ + But-2-enoyl-[acyl-carrier protein] + Nicotinamide adenine dinucleotide phosphate - reduced -> Nicotinamide adenine dinucleotide phosphate + Butyryl-ACP (n-C4_0ACP)  (cytosol)

7. 3-oxoacyl-[acyl-carrier-protein] synthase (n-C6_0) (3OAS60), EC 2.3.1.86
   H+ + Malonyl-[acyl-carrier protein] + Butyryl-ACP (n-C4_0ACP) -> CO2 + 3-Oxohexanoyl-[acyl-carrier protein] + acyl carrier protein  (cytosol)

8. 3-oxoacyl-[acyl-carrier-protein] reductase (n-C6_0) (3OAR60), EC 1.1.1.100, 2.3.1.-, 2.3.1.85
   H+ + Nicotinamide adenine dinucleotide phosphate - reduced + 3-Oxohexanoyl-[acyl-carrier protein] <-> (R)-3-Hydroxyhexanoyl-[acyl-carrier protein] + Nicotinamide adenine dinucleotide phosphate  (cytosol)

9. 3-hydroxyacyl-[acyl-carrier-protein] dehydratase (n-C6_0) (3HAD60), EC 2.3.1.-, 2.3.1.85, 2.3.1.86
   (R)-3-Hydroxyhexanoyl-[acyl-carrier protein] -> H2O + trans-Hex-2-enoyl-[acyl-carrier protein]  (cytosol)

10. enoyl-[acyl-carrier-protein] reductase (NADPH) (n-C6_0) (EAR60y), EC 2.3.1.86
   H+ + trans-Hex-2-enoyl-[acyl-carrier protein] + Nicotinamide adenine dinucleotide phosphate - reduced -> Nicotinamide adenine dinucleotide phosphate + Hexanoyl-ACP (n-C6_0ACP)  (cytosol)

11. 3-oxoacyl-[acyl-carrier-protein] synthase (n-C8_0) (3OAS80), EC 2.3.1.86
   H+ + Malonyl-[acyl-carrier protein] + Hexanoyl-ACP (n-C6_0ACP) -> CO2 + 3-Oxooctanoyl-[acyl-carrier protein] + acyl carrier protein  (cytosol)

12. 3-oxoacyl-[acyl-carrier-protein] reductase (n-C8_0) (3OAR80), EC 1.1.1.100, 2.3.1.-, 2.3.1.85
   H+ + Nicotinamide adenine dinucleotide phosphate - reduced + 3-Oxooctanoyl-[acyl-carrier protein] <-> (R)-3-Hydroxyoctanoyl-[acyl-carrier protein] + Nicotinamide adenine dinucleotide phosphate  (cytosol)

13. 3-hydroxyacyl-[acyl-carrier-protein] dehydratase (n-C8_0) (3HAD80), EC 2.3.1.-, 2.3.1.85, 2.3.1.86
   (R)-3-Hydroxyoctanoyl-[acyl-carrier protein] -> H2O + trans-Oct-2-enoyl-[acyl-carrier protein]  (cytosol)

14. enoyl-[acyl-carrier-protein] reductase (NADPH) (n-C8_0) (EAR80y), EC 2.3.1.86
   H+ + trans-Oct-2-enoyl-[acyl-carrier protein] + Nicotinamide adenine dinucleotide phosphate - reduced -> Nicotinamide adenine dinucleotide phosphate + Octanoyl-ACP (n-C8_0ACP)  (cytosol)

15. 3-oxoacyl-[acyl-carrier-protein] synthase (n-C10_0) (3OAS100), EC 2.3.1.86
   H+ + Malonyl-[acyl-carrier protein] + Octanoyl-ACP (n-C8_0ACP) -> CO2 + 3-Oxodecanoyl-[acyl-carrier protein] + acyl carrier protein  (cytosol)

16. 3-oxoacyl-[acyl-carrier-protein] reductase (n-C10_0) (3OAR100), EC 1.1.1.100, 2.3.1.-, 2.3.1.85
   H+ + 3-Oxodecanoyl-[acyl-carrier protein] + Nicotinamide adenine dinucleotide phosphate - reduced <-> (R)-3-Hydroxydecanoyl-[acyl-carrier protein] + Nicotinamide adenine dinucleotide phosphate  (cytosol)

17. 3-hydroxyacyl-[acyl-carrier-protein] dehydratase (n-C10_0) (3HAD100), EC 2.3.1.-, 2.3.1.85, 2.3.1.86
   (R)-3-Hydroxydecanoyl-[acyl-carrier protein] -> H2O + trans-Dec-2-enoyl-[acyl-carrier protein]  (cytosol)

18. enoyl-[acyl-carrier-protein] reductase (NADPH) (n-C10_0) (EAR100y), EC 2.3.1.86
   H+ + trans-Dec-2-enoyl-[acyl-carrier protein] + Nicotinamide adenine dinucleotide phosphate - reduced -> Nicotinamide adenine dinucleotide phosphate + Decanoyl-ACP (n-C10_0ACP)  (cytosol)

19. 3-oxoacyl-[acyl-carrier-protein] synthase (n-C12_0) (3OAS120), EC 2.3.1.86
   H+ + Malonyl-[acyl-carrier protein] + Decanoyl-ACP (n-C10_0ACP) -> CO2 + 3-Oxododecanoyl-[acyl-carrier protein] + acyl carrier protein  (cytosol)

20. 3-oxoacyl-[acyl-carrier-protein] reductase (n-C12_0) (3OAR120), EC 1.1.1.100, 2.3.1.-, 2.3.1.85
   H+ + Nicotinamide adenine dinucleotide phosphate - reduced + 3-Oxododecanoyl-[acyl-carrier protein] <-> (R)-3-Hydroxydodecanoyl-[acyl-carrier protein] + Nicotinamide adenine dinucleotide phosphate  (cytosol)

21. 3-hydroxyacyl-[acyl-carrier-protein] dehydratase (n-C12_0) (3HAD120), EC 2.3.1.-, 2.3.1.85, 2.3.1.86
   (R)-3-Hydroxydodecanoyl-[acyl-carrier protein] -> H2O + trans-Dodec-2-enoyl-[acyl-carrier protein]  (cytosol)

22. enoyl-[acyl-carrier-protein] reductase (NADPH) (n-C12_0) (EAR120y), EC 2.3.1.86
   H+ + trans-Dodec-2-enoyl-[acyl-carrier protein] + Nicotinamide adenine dinucleotide phosphate - reduced -> Nicotinamide adenine dinucleotide phosphate + Dodecanoyl-ACP (n-C12_0ACP)  (cytosol)

23. 3-oxoacyl-[acyl-carrier-protein] synthase (n-C14_0) (3OAS140), EC 2.3.1.86
   H+ + Malonyl-[acyl-carrier protein] + Dodecanoyl-ACP (n-C12_0ACP) -> CO2 + 3-Oxotetradecanoyl-[acyl-carrier protein] + acyl carrier protein  (cytosol)

24. 3-oxoacyl-[acyl-carrier-protein] reductase (n-C14_0) (3OAR140), EC 1.1.1.100, 2.3.1.-, 2.3.1.85
   H+ + Nicotinamide adenine dinucleotide phosphate - reduced + 3-Oxotetradecanoyl-[acyl-carrier protein] -> (R)-3-Hydroxytetradecanoyl-[acyl-carrier protein] + Nicotinamide adenine dinucleotide phosphate  (cytosol)

25. 3-hydroxyacyl-[acyl-carrier-protein] dehydratase (n-C14_0) (3HAD140), EC 2.3.1.-, 2.3.1.85, 2.3.1.86
   (R)-3-Hydroxytetradecanoyl-[acyl-carrier protein] -> H2O + trans-Tetradec-2-enoyl-[acyl-carrier protein]  (cytosol)

26. enoyl-[acyl-carrier-protein] reductase (NADPH) (n-C14_0) (EAR140y), EC 2.3.1.86
   H+ + trans-Tetradec-2-enoyl-[acyl-carrier protein] + Nicotinamide adenine dinucleotide phosphate - reduced -> Nicotinamide adenine dinucleotide phosphate + Myristoyl-ACP (n-C14_0ACP)  (cytosol)

27. 3-oxoacyl-[acyl-carrier-protein] synthase (n-C16_0) (3OAS160), EC 2.3.1.86
   H+ + Malonyl-[acyl-carrier protein] + Myristoyl-ACP (n-C14_0ACP) -> CO2 + 3-Oxohexadecanoyl-[acyl-carrier protein] + acyl carrier protein  (cytosol)

28. 3-oxoacyl-[acyl-carrier-protein] reductase (n-C16_0) (3OAR160), EC 1.1.1.100, 2.3.1.-, 2.3.1.85
   H+ + Nicotinamide adenine dinucleotide phosphate - reduced + 3-Oxohexadecanoyl-[acyl-carrier protein] <-> R-3-hydroxypalmitoyl-[acyl-carrier protein] + Nicotinamide adenine dinucleotide phosphate  (cytosol)

29. 3-hydroxyacyl-[acyl-carrier-protein] dehydratase (n-C16_0) (3HAD160), EC 2.3.1.-, 2.3.1.85, 2.3.1.86
   R-3-hydroxypalmitoyl-[acyl-carrier protein] -> H2O + trans-Hexadec-2-enoyl-[acyl-carrier protein]  (cytosol)

30. enoyl-[acyl-carrier-protein] reductase (NADPH) (n-C16_0) (EAR160y), EC 1.3.1.10
   H+ + trans-Hexadec-2-enoyl-[acyl-carrier protein] + Nicotinamide adenine dinucleotide phosphate - reduced -> Nicotinamide adenine dinucleotide phosphate + Palmitoyl-ACP (n-C16_0ACP)  (cytosol)

31. 3-oxoacyl-[acyl-carrier-protein] synthase (n-C18_0) (3OAS180), EC 2.3.1.41
   H+ + Malonyl-[acyl-carrier protein] + Palmitoyl-ACP (n-C16_0ACP) -> CO2 + 3-Oxooctadecanoyl-[acyl-carrier protein] + acyl carrier protein  (cytosol)

32. 3-oxoacyl-[acyl-carrier-protein] reductase (n-C18_0) (3OAR180), EC 1.1.1.100
   H+ + Nicotinamide adenine dinucleotide phosphate - reduced + 3-Oxooctadecanoyl-[acyl-carrier protein] -> (R)-3-Hydroxyoctadecanoyl-[acyl-carrier protein] + Nicotinamide adenine dinucleotide phosphate  (cytosol)

33. 3-hydroxyacyl-[acyl-carrier-protein] dehydratase (n-C18_0) (3HAD180), EC 2.3.1.-, 4.2.1.-, 4.2.1.61
   (R)-3-Hydroxyoctadecanoyl-[acyl-carrier protein] -> H2O + trans-octadec-2-enoyl-[acyl-carrier protein]  (cytosol)

34. enoyl-[acyl-carrier-protein] reductase (NADPH) (n-C18_0) (EAR180y), EC 1.3.1.10
   H+ + trans-octadec-2-enoyl-[acyl-carrier protein] + Nicotinamide adenine dinucleotide phosphate - reduced -> Nicotinamide adenine dinucleotide phosphate + Octadecanoyl-ACP (n-C18_0ACP)  (cytosol)

35. trans-2-decenoyl-ACP isomerase (T2DECAI)
   trans-Dec-2-enoyl-[acyl-carrier protein] <-> cis-dec-3-enoyl-[acyl-carrier protein] (n-C10_1)  (cytosol)

36. 3-oxoacyl-[acyl-carrier-protein] synthase (n-C12_1) (3OAS121), EC 2.3.1.41
   H+ + Malonyl-[acyl-carrier protein] + cis-dec-3-enoyl-[acyl-carrier protein] (n-C10_1) -> CO2 + 3-oxo-cis-dodec-5-enoyl-[acyl-carrier protein] + acyl carrier protein  (cytosol)

37. 3-oxoacyl-[acyl-carrier-protein] reductase (n-C12_1) (3OAR121), EC 1.1.1.100
   H+ + Nicotinamide adenine dinucleotide phosphate - reduced + 3-oxo-cis-dodec-5-enoyl-[acyl-carrier protein] -> (R)-3-hydroxy-cis-dodec-5-enoyl-[acyl-carrier protein] + Nicotinamide adenine dinucleotide phosphate  (cytosol)

38. 3-hydroxyacyl-[acyl-carrier-protein] dehydratase (n-C12_1) (3HAD121), EC 4.2.1.61
   (R)-3-hydroxy-cis-dodec-5-enoyl-[acyl-carrier protein] -> H2O + trans-3-cis-5-dodecenoyl-[acyl-carrier protein]  (cytosol)

39. enoyl-[acyl-carrier-protein] reductase (NADPH) (n-C12_1) (EAR121y), EC 1.3.1.10
   H+ + trans-3-cis-5-dodecenoyl-[acyl-carrier protein] + Nicotinamide adenine dinucleotide phosphate - reduced -> Nicotinamide adenine dinucleotide phosphate + cis-dodec-5-enoyl-[acyl-carrier protein] (n-C12_1)  (cytosol)

40. 3-oxoacyl-[acyl-carrier-protein] synthase (n-C14_1) (3OAS141), EC 2.3.1.41
   H+ + Malonyl-[acyl-carrier protein] + cis-dodec-5-enoyl-[acyl-carrier protein] (n-C12_1) -> CO2 + 3-oxo-cis-myristol-7-eoyl-[acyl-carrier protein] + acyl carrier protein  (cytosol)

41. 3-oxoacyl-[acyl-carrier-protein] reductase (n-C14_1) (3OAR141), EC 1.1.1.100
   H+ + Nicotinamide adenine dinucleotide phosphate - reduced + 3-oxo-cis-myristol-7-eoyl-[acyl-carrier protein] -> (R)-3-hydroxy-cis-myristol-7-eoyl-[acyl-carrier protein] + Nicotinamide adenine dinucleotide phosphate  (cytosol)

42. 3-hydroxyacyl-[acyl-carrier-protein] dehydratase (n-C14_1) (3HAD141), EC 4.2.1.61
   (R)-3-hydroxy-cis-myristol-7-eoyl-[acyl-carrier protein] -> H2O + trans-3-cis-7-myristoleoyl-[acyl-carrier protein]  (cytosol)

43. enoyl-[acyl-carrier-protein] reductase (NADPH) (n-C14_1) (EAR141y), EC 1.3.1.10
   H+ + trans-3-cis-7-myristoleoyl-[acyl-carrier protein] + Nicotinamide adenine dinucleotide phosphate - reduced -> Nicotinamide adenine dinucleotide phosphate + cis-tetradec-7-enoyl-[acyl-carrier protein] (n-C14_1)  (cytosol)

44. 3-oxoacyl-[acyl-carrier-protein] synthase (n-C16_1) (3OAS161), EC 2.3.1.41
   H+ + Malonyl-[acyl-carrier protein] + cis-tetradec-7-enoyl-[acyl-carrier protein] (n-C14_1) -> CO2 + 3-oxo-cis-palm-9-eoyl-[acyl-carrier protein] + acyl carrier protein  (cytosol)

45. 3-oxoacyl-[acyl-carrier-protein] reductase (n-C16_1) (3OAR161), EC 1.1.1.100
   H+ + Nicotinamide adenine dinucleotide phosphate - reduced + 3-oxo-cis-palm-9-eoyl-[acyl-carrier protein] -> (R)-3-hydroxy-cis-palm-9-eoyl-[acyl-carrier protein] + Nicotinamide adenine dinucleotide phosphate  (cytosol)

46. 3-hydroxyacyl-[acyl-carrier-protein] dehydratase (n-C16_1) (3HAD161), EC 4.2.1.61
   (R)-3-hydroxy-cis-palm-9-eoyl-[acyl-carrier protein] -> H2O + trans-3-cis-9-palmitoleoyl-[acyl-carrier protein]  (cytosol)

47. enoyl-[acyl-carrier-protein] reductase (NADPH) (n-C16_1) (EAR161y), EC 1.3.1.10
   H+ + trans-3-cis-9-palmitoleoyl-[acyl-carrier protein] + Nicotinamide adenine dinucleotide phosphate - reduced -> Nicotinamide adenine dinucleotide phosphate + cis-hexadec-9-enoyl-[acyl-carrier protein] (n-C16_1)  (cytosol)

48. 3-oxoacyl-[acyl-carrier-protein] synthase (n-C18_1) (3OAS181), EC 2.3.1.179
   H+ + Malonyl-[acyl-carrier protein] + cis-hexadec-9-enoyl-[acyl-carrier protein] (n-C16_1) -> CO2 + 3-oxo-cis-vacc-11-enoyl-[acyl-carrier protein] + acyl carrier protein  (cytosol)

49. 3-oxoacyl-[acyl-carrier-protein] reductase (n-C18_1) (3OAR181), EC 1.1.1.100
   H+ + Nicotinamide adenine dinucleotide phosphate - reduced + 3-oxo-cis-vacc-11-enoyl-[acyl-carrier protein] -> (R)-3-hydroxy-cis-vacc-11-enoyl-[acyl-carrier protein] + Nicotinamide adenine dinucleotide phosphate  (cytosol)

50. 3-hydroxyacyl-[acyl-carrier-protein] dehydratase (n-C18_1) (3HAD181), EC 4.2.1.61
   (R)-3-hydroxy-cis-vacc-11-enoyl-[acyl-carrier protein] -> H2O + trans-3-cis-11-vacceoyl-[acyl-carrier protein]  (cytosol)

51. enoyl-[acyl-carrier-protein] reductase (NADPH) (n-C18_1) (EAR181y), EC 1.3.1.10
   H+ + trans-3-cis-11-vacceoyl-[acyl-carrier protein] + Nicotinamide adenine dinucleotide phosphate - reduced -> Nicotinamide adenine dinucleotide phosphate + cis-octadec-11-enoyl-[acyl-carrier protein] (n-C18_1)  (cytosol)

52. D-alanine-D-alanine ligase (reversible) (ALAALAr), EC 6.3.2.4
   ATP + 2 D-Alanine <-> ADP + H+ + Phosphate + D-Alanyl-D-alanine  (cytosol)

53. UDP-N-acetylmuramoyl-L-alanyl-D-glutamyl-meso-2,6-diaminopimeloyl-D-alanyl-D-alanine synthetase (UGMDDS), EC 6.3.2.10
   ATP + D-Alanyl-D-alanine + UDP-N-acetylmuramoyl-L-alanyl-D-gamma-glutamyl-meso-2,6-diaminopimelate -> ADP + H+ + Phosphate + UDP-N-acetylmuramoyl-L-alanyl-D-glutamyl-meso-2,6-diaminopimeloyl-D-alanyl-D-alanine  (cytosol)

54. phospho-N-acetylmuramoyl-pentapeptide-transferase (meso-2,6-diaminopimelate) (PAPPT3), EC 2.7.8.13
   Undecaprenyl phosphate + UDP-N-acetylmuramoyl-L-alanyl-D-glutamyl-meso-2,6-diaminopimeloyl-D-alanyl-D-alanine -> UMP + Undecaprenyl-diphospho-N-acetylmuramoyl-L-alanyl-D-glutamyl-meso-2,6-diaminopimeloyl-D-alanyl-D-alanine  (cytosol)

55. UDP-N-acetylglucosamine-N-acetylmuramyl-(pentapeptide)pyrophosphoryl-undecaprenol N-acetylglucosamine transferase (UAGPT3), EC 2.4.1.227
   Undecaprenyl-diphospho-N-acetylmuramoyl-L-alanyl-D-glutamyl-meso-2,6-diaminopimeloyl-D-alanyl-D-alanine + UDP-N-acetyl-D-glucosamine -> H+ + UDP + Undecaprenyl-diphospho-N-acetylmuramoyl-(N-acetylglucosamine)-L-ala-D-glu-meso-2,6-diaminopimeloyl-D-ala-D-ala  (cytosol)

56. mannose-1-phosphate guanylyltransferase(GDP) (MAN1PT2), EC 2.7.7.22
   H+ + GDP + D-Mannose 1-phosphate -> Phosphate + GDP-D-mannose  (cytosol)

57. GDP-D-mannose dehydratase (GMAND), EC 4.2.1.47
   GDP-D-mannose -> H2O + GDP-4-dehydro-6-deoxy-D-mannose  (cytosol)

58. undecaprenyl-diphosphatase (UDCPDP)
   H2O + Undecaprenyl diphosphate -> H+ + Phosphate + Undecaprenyl phosphate  (cytosol)

59. glucose-1-phosphate thymidylyltransferase (G1PTT), EC 2.7.7.24
   H+ + dTTP + D-Glucose 1-phosphate -> Diphosphate + dTDPglucose  (cytosol)

60. dTDPglucose 4,6-dehydratase (TDPGDH), EC 4.2.1.46
   dTDPglucose -> H2O + dTDP-4-dehydro-6-deoxy-D-glucose  (cytosol)

61. dTDP-4-dehydrorhamnose 3,5-epimerase (TDPDRE), EC 5.1.3.13
   dTDP-4-dehydro-6-deoxy-D-glucose -> dTDP-4-dehydro-6-deoxy-L-mannose  (cytosol)

62. dTDP-4-dehydrorhamnose reductase (TDPDRR), EC 1.1.1.133
   H+ + Nicotinamide adenine dinucleotide phosphate - reduced + dTDP-4-dehydro-6-deoxy-L-mannose -> Nicotinamide adenine dinucleotide phosphate + dTDP-L-rhamnose  (cytosol)

63. myo-inositol 1-phosphatase (MI1PP), EC 3.1.3.25
   H2O + 1D-myo-Inositol 1-phosphate -> Phosphate + myo-Inositol  (cytosol)

64. glucosamine-1-phosphate N-acetyltransferase (G1PACT), EC 2.3.1.157, 2.3.1.4
   Acetyl-CoA + D-Glucosamine 1-phosphate -> H+ + Coenzyme A + N-Acetyl-D-glucosamine 1-phosphate  (cytosol)

65. UDP-N-acetylglucosamine diphosphorylase (UAGDP), EC 2.7.7.23
   H+ + UTP + N-Acetyl-D-glucosamine 1-phosphate -> Diphosphate + UDP-N-acetyl-D-glucosamine  (cytosol)

66. UDP-N-acetylglucosamine 1-carboxyvinyltransferase (UAGCVT), EC 2.5.1.7
   Phosphoenolpyruvate + UDP-N-acetyl-D-glucosamine -> Phosphate + UDP-N-acetyl-3-O-(1-carboxyvinyl)-D-glucosamine  (cytosol)

67. UDP-N-acetylenolpyruvoylglucosamine reductase (UAPGR), EC 1.3.1.98
   H+ + Nicotinamide adenine dinucleotide phosphate - reduced + UDP-N-acetyl-3-O-(1-carboxyvinyl)-D-glucosamine -> Nicotinamide adenine dinucleotide phosphate + UDP-N-acetylmuramate  (cytosol)

68. UDP-N-acetylmuramoyl-L-alanine synthetase (UAMAS), EC 6.3.2.8
   ATP + L-Alanine + UDP-N-acetylmuramate -> ADP + H+ + Phosphate + UDP-N-acetylmuramoyl-L-alanine  (cytosol)

69. UDP-N-acetylmuramoyl-L-alanyl-D-glutamate synthetase (UAMAGS), EC 6.3.2.9
   ATP + D-Glutamate + UDP-N-acetylmuramoyl-L-alanine -> ADP + H+ + Phosphate + UDP-N-acetylmuramoyl-L-alanyl-D-glutamate  (cytosol)

70. UDP-N-acetylmuramoyl-L-alanyl-D-glutamyl-meso-2,6-diaminopimelate synthetase (UAAGDS), EC 6.3.2.13
   ATP + meso-2,6-Diaminoheptanedioate + UDP-N-acetylmuramoyl-L-alanyl-D-glutamate -> ADP + H+ + Phosphate + UDP-N-acetylmuramoyl-L-alanyl-D-gamma-glutamyl-meso-2,6-diaminopimelate  (cytosol)